AGORA2 Streptococcus pneumoniae GA14798: NAD metabolism
Organism: Streptococcus pneumoniae GA14798
11 reactions and 9 genes.

- ATP + NAD+ -> ADP + H+ + NADP+ in the cytosol. NAD Kinase (EC 2.7.1.23), encoded by SPAR37_RS07965.
- dTTP + NAD+ -> dTDP + H+ + NADP+ in the cytosol. NAD kinase (dTTP) (EC 2.7.1.23), encoded by SPAR37_RS07965.
- 2 H+ + 5-Phospho-alpha-D-ribose 1-diphosphate + quinolinate(2-) -> CO2 + Nicotinate D-ribonucleotide + Diphosphate in the cytosol. Nicotinate-Nucleotide Diphosphorylase (Carboxylating) (EC 2.4.2.19), encoded by 760778.3.1925.peg.
- ATP + H+ + Nicotinate D-ribonucleotide -> Deamino-NAD+ + Diphosphate in the cytosol. Nicotinate-Nucleotide Adenylyltransferase (EC 2.7.7.1, 2.7.7.18), encoded by 760778.3.1651_4.peg.
- ATP + Deamino-NAD+ + Ammonium -> AMP + H+ + NAD+ + Diphosphate in the cytosol. NAD synthase (nh3) (EC 6.3.1.5, 6.3.5.1), encoded by 760778.3.1227.peg.
- 5,6-Dimethylbenzimidazole + Nicotinate D-ribonucleotide -> N1-(5-Phospho-alpha-D-ribosyl)-5,6-dimethylbenzimidazole + H+ + Nicotinate in the cytosol. Nicotinate-nucleotide dimethylbenzimidazole phosphoribosyltransferase (EC 2.4.2.21), no gene assigned.
- H+ + Nicotinate + 5-Phospho-alpha-D-ribose 1-diphosphate -> Nicotinate D-ribonucleotide + Diphosphate in the cytosol. NAPRTase (EC 2.4.2.11), encoded by SPAR37_RS09235.
- H+ + Nicotinate + alpha-D-Ribose 1-phosphate <-> Nicotinate D-ribonucleoside + phosphate in the cytosol. nucleotide phosphatase (EC 2.4.2.1), encoded by SPAR37_RS06690 or SPAR37_RS06710.
- Hydrogen peroxide + H+ + NADH -> 2 H2O + NAD+ in the cytosol. NADH peroxidase, encoded by SPAR37_RS09450.
- phosphate + N-Ribosylnicotinamide <-> H+ + Nicotinamide + alpha-D-Ribose 1-phosphate in the cytosol. Purine-Nucleoside Phosphorylase (EC 2.4.2.-, 2.4.2.1), encoded by (SPAR37_RS06710 or SPAR37_RS06690) or SPAR37_RS06690.
- H2O + Nicotinamide -> Nicotinate + Ammonium in the cytosol. nicotinamidase (EC 3.5.1.19), encoded by SPAR37_RS10460.

Genes: SPAR37_RS07965, 760778.3.1227.peg, SPAR37_RS09235, SPAR37_RS10460, 760778.3.1651_4.peg, 760778.3.1925.peg, SPAR37_RS06690, SPAR37_RS06710, SPAR37_RS09450